Pathway: Base excision repair - Yersinia pseudotuberculosis PA3606
KEGG pathway ypf03410
Organism: Yersinia pseudotuberculosis PA3606 (Prokaryotes > Bacteria > Enterobacteria > Yersinia)
Derived from the reference map by orthology, which does not show that the pathway is active here.
Class: Genetic Information Processing > Replication and repair

Base excision repair (BER) is the predominant DNA damage repair pathway for the processing of small base lesions, derived from oxidation and alkylation damages. BER is normally defined as DNA repair initiated by lesion-specific DNA glycosylases and completed by either of the two sub-pathways: short-patch BER where only one nucleotide is replaced and long-patch BER where 2-13 nucleotides are replaced. Each sub-pathway of BER relies on the formation of protein complexes that assemble at the site of the DNA lesion and facilitate repair in a coordinated fashion. This process of complex formation appears to provide an increase in specificity and efficiency to the BER pathway, thereby facilitating the maintenance of genome integrity by preventing the accumulation of highly toxic repair intermediates.

Genes:
* nth (BZ19_1517): endonuclease III [K10773; EC 3.2.2.-, 4.2.99.18]
* ung (BZ19_2274): uracil-DNA glycosylase [K03648; EC 3.2.2.27]
* mutY (BZ19_2570): A/G-specific adenine glycosylase [K03575; EC 3.2.2.31]
* mutM (BZ19_3511): DNA-formamidopyrimidine glycosylase [K10563; EC 3.2.2.23, 4.2.99.18]
* BZ19_1135: hhH-GPD superbase excision DNA repair family protein [K01247; EC 3.2.2.21]
* tag (BZ19_3393): DNA-3-methyladenine glycosylase I family protein [K01246; EC 3.2.2.20]
* xth (BZ19_1450): exodeoxyribonuclease III [K01142; EC 3.1.11.2]
* BZ19_744: apurinic endonuclease family protein [K01151; EC 3.1.21.2]
* polA (BZ19_3468): DNA polymerase I [K02335; EC 2.7.7.7]
* recJ (BZ19_2512): single-stranded-DNA-specific exonuclease RecJ [K07462; EC 3.1.-.-]
* ligA (BZ19_2083): DNA ligase, NAD-dependent [K01972; EC 6.5.1.2]
* BZ19_3488: NAD-dependent DNA ligase adenylation domain protein [K01972; EC 6.5.1.2]
